Cardiolipin Biosynthesis CL(i-14:0/i-15:0/i-16:0/18:0) (PW450284)

Organism: Homo sapiens
Category: Metabolic

Summary:
Cardiolipin (CL) is an important component of the inner mitochondrial membrane where it constitutes about 20% of the total lipid composition. It is essential for the optimal function of numerous enzymes that are involved in mitochondrial energy metabolism (Wikipedia). Cardiolipin biosynthesis occurs mainly in the mitochondria, but there also exists an alternative synthesis route for CDP-diacylglycerol that takes place in the endoplasmic reticulum. This second route may supplement this pathway. All membrane-localized enzymes are coloured dark green in the image. First, dihydroxyacetone phosphate (or glycerone phosphate) from glycolysis is used by the cytosolic enzyme glycerol-3-phosphate dehydrogenase [NAD(+)] to synthesize sn-glycerol 3-phosphate. Second, the mitochondrial outer membrane enzyme glycerol-3-phosphate acyltransferase esterifies an acyl-group to the sn-1 position of sn-glycerol 3-phosphate to form 1-acyl-sn-glycerol 3-phosphate (lysophosphatidic acid or LPA). Third, the enzyme 1-acyl-sn-glycerol-3-phosphate acyltransferase converts LPA into phosphatidic acid (PA or 1,2-diacyl-sn-glycerol 3-phosphate) by esterifying an acyl-group to the sn-2 position of the glycerol backbone. PA is then transferred to the inner mitochondrial membrane to continue cardiolipin synthesis. Fourth, magnesium-dependent phosphatidate cytidylyltransferase catalyzes the conversion of PA into CDP-diacylglycerol. Fifth, CDP-diacylglycerol--glycerol-3-phosphate 3-phosphatidyltransferase synthesizes phosphatidylglycerophosphate (PGP). Sixth, phosphatidylglycerophosphatase and protein-tyrosine phosphatase dephosphorylates PGP to form phosphatidylglycerol (PG). Last, cardiolipin synthase catalyzes the synthesis of cardiolipin by transferring a phosphatidyl group from a second CDP-diacylglycerol to PG. It requires a divalent metal cation cofactor.

Proteins:
Glycerol-3-phosphate dehydrogenase [NAD(+)], cytoplasmic (GPD1, P21695); 1-Acyl-sn-glycerol-3-phosphate acyltransferase epsilon (AGPAT5, Q9NUQ2); Phosphatidate cytidylyltransferase 2 (CDS2, O95674); CDP-diacylglycerol--glycerol-3-phosphate 3-phosphatidyltransferase, mitochondrial (PGS1, Q32NB8); Phosphatidylglycerophosphatase and protein-tyrosine phosphatase 1 (PTPMT1, Q8WUK0); Cardiolipin synthase (CRLS1, Q9UJA2); Glycerol-3-phosphate acyltransferase

Genes in the diagram:
GPAM

Metabolites:
CDP-DG(i-14:0/i-15:0); Coenzyme A; Cytidine monophosphate; Cytidine triphosphate; Dihydroxyacetone phosphate; Glycerol 3-phosphate; Hydrogen Ion; Isopentadecanoyl-CoA; Isotetradecanoyl-CoA; LysoPA(i-14:0/0:0); NAD; NADH; PA(i-14:0/i-15:0); PG(16:0/16:0); PGP(i-14:0/i-15:0); Phosphate; Pyrophosphate; Water

Reactions among these elements:
1. Dihydroxyacetone phosphate + NADH => Glycerol 3-phosphate + NAD; catalyst: Glycerol-3-phosphate dehydrogenase [NAD(+)], cytoplasmic (GPD1)
2. Isotetradecanoyl-CoA + Glycerol 3-phosphate => Coenzyme A + LysoPA(i-14:0/0:0); catalyst: Glycerol-3-phosphate acyltransferase (GPAM)
3. LysoPA(i-14:0/0:0) + Isopentadecanoyl-CoA => PA(i-14:0/i-15:0) + Coenzyme A; catalyst: 1-Acyl-sn-glycerol-3-phosphate acyltransferase epsilon (AGPAT5)
4. Cytidine triphosphate + PA(i-14:0/i-15:0) => Pyrophosphate + CDP-DG(i-14:0/i-15:0); catalyst: Phosphatidate cytidylyltransferase 2 (CDS2)
5. CDP-DG(i-14:0/i-15:0) + Glycerol 3-phosphate => PGP(i-14:0/i-15:0) + Cytidine monophosphate; catalyst: CDP-diacylglycerol--glycerol-3-phosphate 3-phosphatidyltransferase, mitochondrial (PGS1)

References:
PMID 16678169, PMID 21173190, PMID 22409430, PMID 18238778, PMID 16460752